One subsystem of metaCycRxns (SysBioChalmers/RAVEN), a genome-scale metabolic model of an organism or community that the file does not name: 8 reactions.

1. L-Histidine ammonia-lyase, EC 4.3.1.3
   L-Histidine → NH3 + Urocanate

2. 4,5-Dihydro-4-oxo-5-imidazolepropanoate hydro-lyase, EC 4.2.1.49
   Urocanate + H2O → 4-Imidazolone-5-propanoate

3. 4-imidazolone-5-propanoate:oxygen oxidoreductase
   4-Imidazolone-5-propanoate + O2 + H2O → Hydantoin-propionate + H2O2

4. 4-imidazolone-5-propanoate amidohydrolase, EC 3.5.2.7
   4-Imidazolone-5-propanoate + H2O → N-Formimino-L-glutamate
   Evidence: PMID 16990261

5. rxn11487
   4-Imidazolone-5-propanoate + A(H2) + O2 + H2O → 4-Oxoglutaramate + NH3 + an oxidized electron carrier + Formate
   Evidence: PMID 13960897

6. rxn00201
   4-Oxoglutaramate + H2O → 2-Oxoglutarate + NH3
   Evidence: PMID 13960897

7. rxn11596
   4-Imidazolone-5-propanoate + H2O → Formylisoglutamine

8. RXN-7592
   Formylisoglutamine + H2O → Formate + L-isoglutamine
   Evidence: PMID 13960897

Subsystem: L-histidine degradation VI